One subsystem of NT5007 (franciscozorrilla/melanie_screen_GEMs), a genome-scale metabolic model of an organism or community that the file does not name: 4 reactions and 5 genes.
The model file names no subsystems; reactions are grouped by the subsystem or pathway that their identifiers have in BiGG, VMH, KEGG or MetaCyc, so a group may be only a fragment of its pathway.

- ATP [cytosol] + H2O [cytosol] + L-Arginine [extracellular space] => ADP [cytosol] + L-Arginine [cytosol] + H+ [cytosol] + Phosphate [cytosol]. L-arginine transport via ABC system (EC 3.6.3.21), encoded by NZ_WBOA01000002_1_51 or NZ_WBOA01000004_1_7 or (NZ_WBOA01000001_1_1003 and NZ_WBOA01000002_1_276).
- ATP [cytosol] + H2O [cytosol] + Glycine [extracellular space] => ADP [cytosol] + Glycine [cytosol] + H+ [cytosol] + Phosphate [cytosol]. Glycine transport via ABC system, encoded by NZ_WBOA01000001_1_1.
- ATP [cytosol] + H2O [cytosol] + L-Lysine [extracellular space] => ADP [cytosol] + H+ [cytosol] + L-Lysine [cytosol] + Phosphate [cytosol]. L-lysine transport via ABC system (EC 3.6.3.21), encoded by NZ_WBOA01000004_1_7.
- ATP [cytosol] + H2O [cytosol] + L-Serine [extracellular space] => ADP [cytosol] + H+ [cytosol] + Phosphate [cytosol] + L-Serine [cytosol]. L-serine transport via ABC system, encoded by NZ_WBOA01000001_1_1.

Subsystem: ATP-driven transport